A KEGG organism pathway
Organism: Pseudonocardia sp. EC080610-09 (Prokaryotes > Bacteria > Actinomycetota > Pseudonocardia)
Genes are placed on KEGG's reference pathway by orthology. The organism may not use every step.

[Reaction sequence 1]
Step 1: D-Glucose 1-phosphate => dTDP-glucose. dTTP + D-Glucose 1-phosphate <=> Diphosphate + dTDP-glucose (R02328, EC 2.7.7.24). Catalysed by glucose-1-phosphate thymidylyltransferase: AD006_11875, AD006_29950, AD006_12015.
Step 2: dTDP-glucose => dTDP-4-oxo-6-deoxy-D-glucose. dTDP-glucose <=> dTDP-4-oxo-6-deoxy-D-glucose + H2O (R06513, EC 4.2.1.46). Catalysed by dTDP-glucose 4,6-dehydratase: AD006_29955, AD006_11880, AD006_12025.
Step 3: dTDP-4-oxo-6-deoxy-D-glucose <=> dTDP-4-dehydro-beta-L-rhamnose (R06514, EC 5.1.3.13). Catalysed by dTDP-4-dehydrorhamnose 3,5-epimerase: AD006_11885, AD006_11950.
Step 4: dTDP-4-dehydro-beta-L-rhamnose => dTDP-L-rhamnose. dTDP-L-rhamnose + NADP+ <=> dTDP-4-dehydro-beta-L-rhamnose + NADPH + H+ (R02777, EC 1.1.1.133). Catalysed by dTDP-4-dehydrorhamnose reductase: AD006_12020.

[Further reactions]
* D-Glucose 1-phosphate <=> D-Glucose 6-phosphate (R08639, EC 5.4.2.2). Catalysed by phosphoglucomutase: AD006_20305.
* D-Glucose 6-phosphate <=> 1D-myo-Inositol 3-phosphate (R07324, EC 5.5.1.4). Catalysed by myo-inositol-1-phosphate synthase: AD006_05725.
* 1D-myo-Inositol 3-phosphate => myo-Inositol. 1D-myo-Inositol 3-phosphate + H2O <=> myo-Inositol + Orthophosphate (R01187, EC 3.1.3.25). Catalysed by myo-inositol-1(or 4)-monophosphatase: AD006_21840, AD006_08875.
* myo-Inositol => 2,4,6/3,5-Pentahydroxycyclohexanone. myo-Inositol + NAD+ <=> 2,4,6/3,5-Pentahydroxycyclohexanone + NADH + H+ (R01183, EC 1.1.1.18). Catalysed by myo-inositol 2-dehydrogenase / D-chiro-inositol 1-dehydrogenase: AD006_18190, AD006_18255.
* D-Glucose => D-Glucose 6-phosphate. ATP + D-Glucose <=> ADP + D-Glucose 6-phosphate (R00299, EC 2.7.1.2). Catalysed by glucokinase: AD006_24325, AD006_23375.

[Compounds on the reference map, across all species]
D-Glucose; D-Glucose 6-phosphate; D-Glucose 1-phosphate; myo-Inositol; Streptomycin; dTDP-4-dehydro-beta-L-rhamnose; 2,4,6/3,5-Pentahydroxycyclohexanone; dTDP-glucose; Streptidine 6-phosphate; Streptomycin 6-phosphate; 1-Amino-1-deoxy-scyllo-inositol; Dihydrostreptomycin 6-phosphate; 1-Amino-1-deoxy-scyllo-inositol 4-phosphate; 1-Guanidino-1-deoxy-scyllo-inositol 4-phosphate; 1D-1-Guanidino-3-amino-1,3-dideoxy-scyllo-inositol; dTDP-L-rhamnose; dTDP-L-dihydrostreptose; 1D-myo-Inositol 3-phosphate; 1-Guanidino-1-deoxy-scyllo-inositol; 1D-1-Guanidino-1-deoxy-3-dehydro-scyllo-inositol; O-(1->4)-alpha-L-Dihydrostreptosyl-streptidine 6-phosphate; NDP-N-methyl-L-glucosamine; N1-Amidinostreptamine 6-phosphate; dTDP-4-oxo-6-deoxy-D-glucose

Name of this pathway: Streptomycin biosynthesis - Pseudonocardia sp. EC080610-09
KEGG pathway pseq00521
Class: Metabolism > Biosynthesis of other secondary metabolites

Streptomycin is an aminocyclitol-aminoglycoside antibiotic produced by Streptomyces griseus. Streptomycin consists of aminocyclitol (streptidine), 6-deoxyhexose (streptose), and N-methyl-L-glucosamine moieties, which are formed by independent biosynthetic pathways. All of the moieties are derived from D-glucose. The streptidine moiety is synthesized via myo-inositol, which is then oxidized at C-1 and transaminated to give scyllo-inosamine. After phosphorylation, the compound is transamidinated by arginine. The same procedure is repeated at the C-3 position. The streptose moiety is made from D-glucose via a dTDP-glucose pathway. The exact biosynthetic route for the N-methyl-L-glucosamine moiety is unknown, though the biosynthetic gene cluster have been proposed.

[Modules complete in this genome]
* dTDP-L-Rha biosynthesis, Glc-1P => dTDP-L-Rha (M00793)

[Related pathways]
* Polyketide sugar unit biosynthesis
